1262775.0 (lanl/friendlyNets): Pyrimidine metabolism
Organism: Clostridium sp. CAG:138
54 reactions and 27 genes.
The model file names no subsystems; reactions are grouped by the subsystem or pathway that their identifiers have in BiGG, VMH, KEGG or MetaCyc, so a group may be only a fragment of its pathway.

- ATP + CMP + H+ <=> ADP + CDP in the cytosol. ATP:CMP phosphotransferase (EC 2.7.4.14, 2.7.4.25), encoded by CDA51022.1 or CDA51394.1.
- ATP + CDP => ADP + CTP in the cytosol. ATP:CDP phosphotransferase (EC 2.7.4.6), no gene assigned.
- trdrd + CTP => trdox + H2O + dCTP in the cytosol. 2'-Deoxyuridine 5'-triphosphate:oxydized-thioredoxin 2'-oxidoreductase (EC 1.17.4.2), encoded by CDA51603.1.
- dCTP + Cytidine <=> CMP + H+ + dCDP in the cytosol. dCTP:cytidine 5'-phosphotransferase (EC 2.7.1.48), encoded by CDA51446.1 or CDA51561.1.
- dCMP + ATP + H+ <=> dCDP + ADP in the cytosol. ATP:dCMP phosphotransferase (EC 2.7.4.14, 2.7.4.25), encoded by CDA51022.1 or CDA51394.1.
- Uridine + dCTP <=> H+ + UMP + dCDP in the cytosol. dCTP:uridine 5'-phosphotransferase (EC 2.7.1.48), encoded by CDA51446.1 or CDA51561.1.
- dATP + Uridine <=> dADP + H+ + UMP in the cytosol. dATP:uridine 5'-phosphotransferase (EC 2.7.1.48), encoded by CDA51446.1 or CDA51561.1.
- H2O + UMP => Phosphate + Uridine in the cytosol. Uridine 5'-monophosphate phosphohydrolase (EC 3.1.3.5), encoded by CDA51396.1 or CDA50949.1.
- Uridine + TTP => H+ + UMP + dTDP in the cytosol. dTTP:uridine 5'-phosphotransferase (EC 2.7.1.48), encoded by CDA51446.1 or CDA51561.1.
- dGTP + Uridine <=> H+ + UMP + dGDP in the cytosol. dGTP:uridine 5'-phosphotransferase (EC 2.7.1.48), encoded by CDA51446.1 or CDA51561.1.
- ATP + H+ + UMP <=> ADP + UDP in the cytosol. ATP:UMP phosphotransferase (EC 2.7.4.14, 2.7.4.22, 2.7.4.4), encoded by CDA52851.1.
- Uridine + dUTP <=> H+ + UMP + dUDP in the cytosol. dUTP:uridine 5'-phosphotransferase (EC 2.7.1.48), encoded by CDA51446.1 or CDA51561.1.
- ITP + Uridine <=> H+ + IDP + UMP in the cytosol. ITP:uridine 5'-phosphotransferase (EC 2.7.1.48), encoded by CDA51446.1.
- ITP + Cytidine <=> IDP + CMP + H+ in the cytosol. ITP:cytidine 5'-phosphotransferase (EC 2.7.1.48), encoded by CDA51446.1.
- dUTP + Cytidine <=> dUDP + CMP + H+ in the cytosol. dUTP:cytidine 5'-phosphotransferase (EC 2.7.1.48), encoded by CDA51446.1 or CDA51561.1.
- dGTP + Cytidine <=> CMP + H+ + dGDP in the cytosol. dGTP:cytidine 5'-phosphotransferase (EC 2.7.1.48), encoded by CDA51446.1 or CDA51561.1.
- ATP + dTDP => ADP + TTP in the cytosol. ATP:dTDP phosphotransferase (EC 2.7.4.6), no gene assigned.
- TTP + Cytidine => CMP + H+ + dTDP in the cytosol. dTTP:cytidine 5'-phosphotransferase (EC 2.7.1.48), encoded by CDA51446.1 or CDA51561.1.
- UTP + Uridine => UDP + H+ + UMP in the cytosol. UTP:uridine 5'-phosphotransferase (EC 2.7.1.48), encoded by CDA51446.1 or CDA51561.1.
- Phosphate + Uridine <=> Uracil + Ribose 1-phosphate in the cytosol. Uridine:phosphate alpha-D-ribosyltransferase (EC 2.4.2.2, 2.4.2.3), encoded by CDA51780.1.
- Uracil + ribose-5-phosphate => Pseudouridine 5'-phosphate + H2O in the cytosol. uracil hydro-lyase (adding D-ribose 5-phosphate;pseudouridine-5'-phosphate-forming) (EC 3.2.-.-, 4.2.1.70), encoded by CDA53334.1 or CDA51015.1.
- Uracil + PRPP => PPi + H+ + UMP in the cytosol. UMP:diphosphate phospho-alpha-D-ribosyltransferase (EC 2.4.2.9), encoded by CDA51002.1 and CDA52017.1.
- Phosphate + Deoxyuridine <=> Uracil + deoxyribose-1-phosphate in the cytosol. deoxyuridine:orthophosphate 2-deoxy-D-ribosyltransferase (EC 2.4.2.1, 2.4.2.23, 2.4.2.3), encoded by CDA50868.1 or CDA51780.1.
- Thymidine + Phosphate <=> Thymine + deoxyribose-1-phosphate in the cytosol. thymidine:phosphate deoxy-alpha-D-ribosyltransferase (EC 2.4.2.2, 2.4.2.4), encoded by CDA51780.1.
- Phosphate + Cytidine <=> Cytosine + Ribose 1-phosphate in the cytosol. Cytidine:orthophosphate alpha-D-ribosyltransferase (EC 2.4.2.2), encoded by CDA51780.1.
- GTP + Uridine => GDP + H+ + UMP in the cytosol. GTP:uridine 5'-phosphotransferase (EC 2.7.1.48), encoded by CDA51446.1.
- ATP + Uridine => ADP + H+ + UMP in the cytosol. ATP:uridine 5'-phosphotransferase (EC 2.7.1.48), encoded by CDA51446.1.
- dATP + Cytidine <=> CMP + H+ + dADP in the cytosol. dATP:cytidine 5'-phosphotransferase (EC 2.7.1.48), encoded by CDA51446.1 or CDA51561.1.
- NADPH + H+ + trdox <=> NADP + trdrd in the cytosol. NADPH:oxidized-thioredoxin oxidoreductase (EC 1.6.4.5, 1.8.1.9), encoded by CDA51606.1.
- UTP + trdrd => H2O + dUTP + trdox in the cytosol. 2'-Deoxyuridine 5'-triphosphate:oxydized-thioredoxin 2'-oxidoreductase (EC 1.17.4.2), encoded by CDA51603.1.
- H2O + CTP => PPi + CMP + 2 H+ in the cytosol. CTP diphosphohydrolase (diphosphate-forming) (EC 3.6.1.-, 3.6.1.65, 3.6.1.8), encoded by CDA50706.1.
- H2O + dCMP => Deoxycytidine + Phosphate in the cytosol. 2'-Deoxycytidine 5'-monophosphate phosphohydrolase (EC 3.1.3.-, 3.1.3.5), encoded by CDA51396.1 or CDA50949.1.
- H2O + H+ + Deoxycytidine => NH3 + Deoxyuridine in the cytosol. Deoxycytidine aminohydrolase (EC 3.5.4.14, 3.5.4.5), encoded by CDA50840.1.
- Deoxyuridine + ATP => ADP + H+ + dUMP in the cytosol. ATP:deoxyuridine 5'-phosphotransferase (EC 2.7.1.21), encoded by CDA51307.1.
- H2O + dUMP => Phosphate + Deoxyuridine in the cytosol. 2'-Deoxyuridine 5'-monophosphate phosphohydrolase (EC 3.1.3.5), encoded by CDA50949.1 or CDA51396.1 or CDA51396.1.
- 5-10-Methylenetetrahydrofolate + dUMP => dTMP + Dihydrofolate in the cytosol. 5,10-Methylenetetrahydrofolate:dUMP C-methyltransferase (EC 2.1.1.45), no gene assigned.
- dTMP + H2O => Phosphate + Thymidine in the cytosol. Thymidylate 5'-phosphohydrolase (EC 3.1.3.35, 3.1.3.5), encoded by CDA50949.1 or CDA51396.1.
- ATP + Thymidine => ADP + H+ + dTMP in the cytosol. ATP:thymidine 5'-phosphotransferase (EC 2.7.1.21), encoded by CDA51307.1.
- ATP + H+ + dTMP => ADP + dTDP in the cytosol. ATP:dTMP phosphotransferase (EC 2.7.4.12, 2.7.4.13, 2.7.4.9), no gene assigned.
- H2O + H+ + dCMP => dUMP + NH3 in the cytosol. dCMP aminohydrolase (EC 3.5.4.12), encoded by CDA53396.1.
- S-Dihydroorotate + H2O <=> N-Carbamoyl-L-aspartate + H+ in the cytosol. (S)-Dihydroorotate amidohydrolase (EC 3.5.2.3), encoded by CDA51765.1.
- H2O + CMP => Phosphate + Cytidine in the cytosol. Cytidine-5'-monophosphate phosphohydrolase (EC 3.1.3.5, 3.1.3.91), encoded by CDA51396.1 or CDA50949.1.
- GTP + Cytidine => GDP + CMP + H+ in the cytosol. GTP:cytidine 5'-phosphotransferase (EC 2.7.1.-, 2.7.1.48), encoded by CDA51446.1.
- ATP + Cytidine => ADP + CMP + H+ in the cytosol. ATP:cytidine 5'-phosphotransferase (EC 2.7.1.-, 2.7.1.213, 2.7.1.48), encoded by CDA51446.1.
- UTP + Cytidine => UDP + CMP + H+ in the cytosol. UTP:cytidine 5'-phosphotransferase (EC 2.7.1.48), encoded by CDA51446.1.
- H2O + H+ + Cytidine => NH3 + Uridine in the cytosol. Cytidine aminohydrolase (EC 3.5.4.5), encoded by CDA50840.1.
- L-Aspartate + Carbamoylphosphate => Phosphate + H+ + N-Carbamoyl-L-aspartate in the cytosol. Carbamoyl-phosphate:L-aspartate carbamoyltransferase (EC 2.1.3.2), encoded by CDA51760.1 or CDA51759.1.
- NAD + S-Dihydroorotate <=> NADH + H+ + Orotate in the cytosol. (S)-dihydroorotate:NAD+ oxidoreductase (EC 1.3.1.14, 1.3.3.2), encoded by CDA51764.1 or CDA51763.1.
- Orotate + PRPP => PPi + H+ + Orotidylic acid in the cytosol. Orotidine-5'-phosphate:diphosphate phospho-alpha-D-ribosyl-transferase (EC 2.4.2.10), encoded by CDA51761.1.
- Orotidylic acid + H+ => UMP + CO2 in the cytosol. orotidine-5'-phosphate carboxy-lyase (UMP-forming) (EC 4.1.1.23), encoded by CDA51762.1.
- ATP + UDP => ADP + UTP in the cytosol. ATP:UDP phosphotransferase (EC 2.7.4.6), no gene assigned.
- UTP + H2O => PPi + 2 H+ + UMP in the cytosol. Uridine triphosphate pyrophosphohydrolase (EC 3.6.1.19, 3.6.1.8), encoded by CDA50706.1.
- H2O + ATP + L-Glutamine + UTP => ADP + Phosphate + L-Glutamate + CTP + 2 H+ in the cytosol. UTP:L-glutamine amido-ligase (ADP-forming) (EC 6.3.4.2), encoded by CDA53325.1.
- ATP + NH3 + UTP => ADP + Phosphate + CTP + 2 H+ in the cytosol. UTP:ammonia ligase(ADP-forming) (EC 6.3.4.2), encoded by CDA53325.1.